Lipid & Cell Wall Metabolism in Methanosarcina acetivorans C2A
Subsystem of maranas_iVS941_2.sbml3 (dengxiao01/model_contorl), a genome-scale metabolic model of Methanosarcina acetivorans C2A. It holds 26 reactions.
The model file names no subsystems; reactions are grouped by the subsystem or pathway that their identifiers have in BiGG, VMH, KEGG or MetaCyc, so a group may be only a fragment of its pathway.

- 7 NADPH + 2-O-(3'-hydroxy)geranyl-3-O-geranyl-sn-glyceroserine → 7 NADP(+) + 2-O-(3'-hydroxy)phytanyl-3-O-phytanyl-sn-glycero-l-phosphoserine in the cytoplasm. mnxr100563c3, no gene assigned.
- 2-O-(3'-hydroxy)phytanyl-3-O-phytanyl-sn-glycero-l-phosphoserine → CO2 + 2-O-(3'-hydroxy)phytanyl-3-O-phytanyl-sn-glycero-l-phosphoethanolamine in the cytoplasm. mnxr100560c3, no gene assigned.
- 8 NADPH + 2,3-di-O-geranylgeranyl-sn-glyceroserine → 2,3-O-phytanyl-sn-glycero-1-phosphoserine + 8 NADP(+) in the cytoplasm. mnxr192683c3, no gene assigned.
- 2,3-O-phytanyl-sn-glycero-1-phosphoserine → CO2 + saturated archaetidylethanolamine in the cytoplasm. mnxr192680c3, no gene assigned.
- (R)-5-diphosphomevalonate → CO2 + Methyl-3-hydroxyl diphosphate in the cytoplasm. mnxr97777c3, no gene assigned.
- Methyl-3-hydroxyl diphosphate + isopentenyl diphosphate → diphosphate + 3-hydroxy-geranyl diphsophate in the cytoplasm. mnxr97513c3, no gene assigned.
- 3-hydroxy-geranyl diphsophate + isopentenyl diphosphate → diphosphate + 3-hydroxy-farnesyl diphosphate in the cytoplasm. mnxr100430c3, no gene assigned.
- 3-hydroxy-farnesyl diphosphate + isopentenyl diphosphate → diphosphate + 3-hydroxy-geranylgeranyl diphosphate in the cytoplasm. mnxr99651c3, no gene assigned.
- 3-hydroxy-geranylgeranyl diphosphate + sn-3-O-(geranylgeranyl)glycerol 1-phosphate → diphosphate + 2-O-(3'-hydroxy)geranyl-3-O-geranyl-sn-glycerol in the cytoplasm. mnxr153324c3, no gene assigned.
- CTP + 2-O-(3'-hydroxy)geranyl-3-O-geranyl-sn-glycerol → diphosphate + CDP-2-O-(3'-hydroxy)geranyl-3-O-geranyl-sn-glycerol in the cytoplasm. mnxr190780c3, no gene assigned.
- myo-inositol + CDP-2-O-(3'-hydroxy)geranyl-3-O-geranyl-sn-glycerol → CMP + 2-O-(3'hydroxy)geranyl-3-O-geranyl-sn-glycero-1-phospho-myo-inositol in the cytoplasm. mnxr190788c3, no gene assigned.
- 2-O-(3'hydroxy)geranyl-3-O-geranyl-sn-glycero-1-phospho-myo-inositol + 7 NADPH → 7 NADP(+) + 2-O-(3'-hydroxyl)phytanyl-3-O-phytanyl-sn-glycero-1-phospho-myo-inositol in the cytoplasm. mnxr100562c3, no gene assigned.
- sn-glycerol 1-phosphate + CDP-2-O-(3'-hydroxy)geranyl-3-O-geranyl-sn-glycerol → CMP + 2-O-(3'-hydroxy)geranyl-3-O-geranyl-sn-glycerol-1-phospho-3'-sn-glycerol phosphate in the cytoplasm. mnxr96513c3, no gene assigned.
- 2-O-(3'-hydroxy)geranyl-3-O-geranyl-sn-glycerol-1-phospho-3'-sn-glycerol phosphate + H2O → 2-O-(3'-hydroxy)geranyl-3-O-geranyl-sn-glycerol-1-phospho-3'-sn-glycerol + phosphate in the cytoplasm. mnxr97319c3, no gene assigned.
- 7 NADPH + 2-O-(3'-hydroxy)geranyl-3-O-geranyl-sn-glycerol-1-phospho-3'-sn-glycerol → 7 NADP(+) + 2-O-(3'-hydroxy)phytanyl-3-O-phytanyl-sn-glycerol-1-phospho-3'-sn-glycerol in the cytoplasm. mnxr100561c3, no gene assigned.
- NADH + H(+) + dihydroxyacetone phosphate ⇌ sn-glycerol 1-phosphate + NAD(+) in the cytoplasm. mnxr99843c3 (EC 1.1.1.261), no gene assigned.
- sn-glycerol 1-phosphate + (2E,6E,10E)-geranylgeranyl diphosphate → diphosphate + sn-3-O-(geranylgeranyl)glycerol 1-phosphate in the cytoplasm. mnxr100116c3 (EC 2.5.1.41), no gene assigned.
- (2E,6E,10E)-geranylgeranyl diphosphate + sn-3-O-(geranylgeranyl)glycerol 1-phosphate → diphosphate + Digeranylgeranylglyceryl phosphate in the cytoplasm. mnxr153322c3, no gene assigned.
- CTP + Digeranylgeranylglyceryl phosphate → diphosphate + CDP-2,3-digeranylgeranyl-sn-glycerol in the cytoplasm. mnxr190778c3, no gene assigned.
- myo-inositol + CDP-2,3-digeranylgeranyl-sn-glycerol → CMP + 2,3-di-O-geranyl-sn-glycero-1-phospho-myo-inositol in the cytoplasm. mnxr190786c3, no gene assigned.
- 2,3-di-O-geranyl-sn-glycero-1-phospho-myo-inositol + 8 NADPH → 2,3-O-phytanyl-sn-glycero-1-phospho-myo-inositol + 8 NADP(+) in the cytoplasm. mnxr96122c3, no gene assigned.
- UDP-N-acetyl-alpha-D-glucosamine + 2,3-O-phytanyl-sn-glycero-1-phospho-myo-inositol → UDP + N-Acetyl-D-glucosaminyl archaetidylinositol in the cytoplasm. mnxr190615c3, no gene assigned.
- N-Acetyl-D-glucosaminyl archaetidylinositol + H2O → acetate + Glucosaminyl archaetidyl-myo-inositol in the cytoplasm. mnxr95525c3, no gene assigned.
- sn-glycerol 1-phosphate + CDP-2,3-digeranylgeranyl-sn-glycerol → CMP + 2,3-di-O-geranyl-sn-glycerol-1-phospho-3'-sn-glycerol phosphate in the cytoplasm. mnxr96512c3, no gene assigned.
- 2,3-di-O-geranyl-sn-glycerol-1-phospho-3'-sn-glycerol phosphate + H2O → 2,3-di-O-geranyl-sn-glycerol-1-phospho-3'-sn-glycerol + phosphate in the cytoplasm. mnxr97318c3, no gene assigned.
- 8 NADPH + 2,3-di-O-geranyl-sn-glycerol-1-phospho-3'-sn-glycerol → 8 NADP(+) + saturated archaetidylglycerol in the cytoplasm. mnxr96120c3, no gene assigned.